One subsystem of ML_bin_13_pep (JianfengLiu1/Biohydrogen_GEMs_iMeta), a genome-scale metabolic model of an organism or community that the file does not name: 18 reactions and 10 genes.
The model file names no subsystems; reactions are grouped by the subsystem or pathway that their identifiers have in BiGG, VMH, KEGG or MetaCyc, so a group may be only a fragment of its pathway.

reaction | equation | compartment | EC | gene rule | PMID
L arabinitol transport via passive diffusion | L Arabinitol [extracellular space] <=> L Arabinitol [cytosol] | several | - | - | -
Acetaldehyde reversible transport | Acetaldehyde [extracellular space] <=> Acetaldehyde [cytosol] | several | - | none (spontaneous) | -
N-acetylneuraminate proton symport | N-Acetylneuraminate [extracellular space] + H+ [extracellular space] => N-Acetylneuraminate [cytosol] + H+ [cytosol] | several | - | ML_bin_13_GM001110 | -
Benzoate transport (diffusion) | Benzoate [extracellular space] <=> Benzoate [cytosol] | several | - | none (spontaneous) | -
CO2 transporter via diffusion | CO2 [extracellular space] <=> CO2 [cytosol] | several | - | none (spontaneous) | -
Deoxyribose transport via ABC system | ATP [cytosol] + Deoxyribose [extracellular space] + H2O [cytosol] => ADP [cytosol] + Deoxyribose [cytosol] + H+ [cytosol] + Phosphate [cytosol] | several | - | ML_bin_13_GM000328 and ML_bin_13_GM000423 and ML_bin_13_GM001790 | -
Iron  II  transport | Fe2+ [extracellular space] => Fe2+ [cytosol] | several | - | ML_bin_13_GM000757 or ML_bin_13_GM000972 | -
Glyceraldehyde facilitated diffusion | D-Glyceraldehyde [extracellular space] <=> D-Glyceraldehyde [cytosol] | several | - | - | -
Glycolate transport via diffusion | Glycolate [extracellular space] <=> Glycolate [cytosol] | several | - | - | -
H2O transport via diffusion | H2O [extracellular space] <=> H2O [cytosol] | several | - | none (spontaneous) | -
HMR 9638 | 4-Aminobutanal [cytosol] <=> 4-Aminobutanal [extracellular space] | several | - | - | -
Potassium reversible transport  via proton symport | H+ [extracellular space] + Potassium [extracellular space] => H+ [cytosol] + Potassium [cytosol] | several | - | ML_bin_13_GM000319 or ML_bin_13_GM000933 or (ML_bin_13_GM000319 and ML_bin_13_GM000933) | -
Maltose transport in via proton symport | H+ [extracellular space] + Maltose [extracellular space] => H+ [cytosol] + Maltose [cytosol] | several | - | ML_bin_13_GM001110 | -
Ammonia reversible transport | Ammonium [extracellular space] <=> Ammonium [cytosol] | several | - | ML_bin_13_GM001747 | -
Octadecenoate  n C181  transport in via uniport | Octadecenoate (n-C18:1) [extracellular space] <=> Octadecenoate (n-C18:1) [cytosol] | several | - | - | -
L proline reversible transport via proton symport | H+ [extracellular space] + L-Proline [extracellular space] => H+ [cytosol] + L-Proline [cytosol] | several | - | ML_bin_13_GM001609 | -
Na+/Proline-L symporter | Sodium [extracellular space] + L-Proline [extracellular space] => Sodium [cytosol] + L-Proline [cytosol] | several | - | ML_bin_13_GM001609 | -
Spermidine transport in via proton antiport | H+ [extracellular space] + Spermidine [cytosol] => H+ [cytosol] + Spermidine [extracellular space] | several | - | - | -

Genes: ML_bin_13_GM001110, ML_bin_13_GM000328, ML_bin_13_GM000423, ML_bin_13_GM001790, ML_bin_13_GM000757, ML_bin_13_GM000972, ML_bin_13_GM000319, ML_bin_13_GM000933, ML_bin_13_GM001747, ML_bin_13_GM001609

Subsystem: Transport, extracellular